De Novo Triacylglycerol Biosynthesis TG(i-21:0/14:0/15:0) (SMP0111314, PW112357)

Organism: Bos taurus
Category: Metabolite Pathway / Metabolic
Propagated by homology from SMP0040799

Reactions and transport
1. NADH + Dihydroxyacetone phosphate + Hydrogen Ion => NAD + Glycerol 3-phosphate; enzyme: Glycerol-3-phosphate dehydrogenase [NAD(+)], cytoplasmic (GPD1)
2. Isoheneicosanoyl-CoA + Glycerol 3-phosphate => Coenzyme A + LPA(i-21:0/0:0); enzyme: Dihydroxyacetone phosphate acyltransferase (GNPAT)
3. Transport: LPA(i-21:0/0:0) [Mitochondrial Outer Membrane] => LPA(i-21:0/0:0) [Endoplasmic Reticulum Membrane]
4. LPA(i-21:0/0:0) + Tetradecanoyl-CoA => Coenzyme A + PA(i-21:0/14:0); enzyme: 1-acyl-sn-glycerol-3-phosphate acyltransferase alpha (AGPAT1)
5. Water + PA(i-21:0/14:0) => DG(i-21:0/14:0/0:0) + Phosphate; enzyme: Lipin 1 (LPIN1)
6. DG(i-21:0/14:0/0:0) + Pentadecanoyl-CoA => Coenzyme A + TG(i-21:0/14:0/15:0); enzyme: Diacylglycerol O-acyltransferase 1 (DGAT1)

Linked pathways
Glycolysis via Dihydroxyacetone phosphate

Proteins
Glycerol-3-phosphate dehydrogenase [NAD(+)], cytoplasmic (GPD1, Q5EA88); Dihydroxyacetone phosphate acyltransferase (GNPAT, A4IF87); Lipin 1 (LPIN1, E1BPE8); Diacylglycerol O-acyltransferase 1 (DGAT1, Q8MK44); 1-acyl-sn-glycerol-3-phosphate acyltransferase alpha (AGPAT1, Q95JH2)

Metabolites
Coenzyme A; DG(i-21:0/14:0/0:0); Dihydroxyacetone phosphate; Glycerol 3-phosphate; Hydrogen Ion; Isoheneicosanoyl-CoA; LPA(i-21:0/0:0); NAD; NADH; PA(i-21:0/14:0); Pentadecanoyl-CoA; Phosphate; TG(i-21:0/14:0/15:0); Tetradecanoyl-CoA; Water

Description
A triglyceride (TG, triacylglycerol, TAG, or triacylglyceride) is an ester derived from glycerol and three fatty acids. Triglycerides are the main constituents of body fat in humans and other animals, as well as vegetable fat. They are also present in the blood to enable the bidirectional transference of adipose fat and blood glucose from the liver, and are a major component of human skin oils (Wikipedia). De novo biosynthesis of triglycerides is also known as the phosphatidic acid pathway, and it is mainly associated with the liver and adipose tissue. All membrane-localized enzymes are coloured dark green in the image. First, dihydroxyacetone phosphate (or glycerone phosphate) from glycolysis is used by the cytosolic enzyme glycerol-3-phosphate dehydrogenase [NAD(+)] to synthesize sn-glycerol 3-phosphate. Second, the mitochondrial outer membrane enzyme glycerol-3-phosphate acyltransferase esterifies an acyl-group to the sn-1 position of sn-glycerol 3-phosphate to form 1-acyl-sn-glycerol 3-phosphate (lysophosphatidic acid or LPA). The next three steps are localized to the endoplasmic reticulum membrane. The enzyme 1-acyl-sn-glycerol-3-phosphate acyltransferase converts LPA into phosphatidic acid (1,2-diacyl-sn-glycerol 3-phosphate) by esterifying an acyl-group to the sn-2 position of the glycerol backbone. Next, magnesium-dependent phosphatidate phosphatase catalyzes the conversion of phosphatidic acid into diacylglycerol. Last, the enzyme diacylglycerol O-acyltransferase synthesizes triacylglycerol from diacylglycerol and a fatty acyl-CoA.

References
PMID 8944226, PMID 16305752, PMID 11860120, PMID 19393038, PMID 11827942, PMID 12077321